One subsystem of AGORA 1.03 Listeria monocytogenes SLCC 2540, a genome-scale metabolic model of Listeria monocytogenes SLCC 2540: 155 reactions and 111 genes.

1. Demand for ATP, Cytosolic
   ATP + Water => ADP + proton + hydrogenphosphate  (cytosol)

2. DNA replication
   => DNA replication  (cytosol)
   Genes: 879089.6.peg.7 and 879089.6.peg.6 and 879089.6.peg.1535 and 879089.6.peg.1641 and 879089.6.peg.1562 and 879089.6.peg.1655 and 879089.6.peg.1886 and (879089.6.peg.2560 or 879089.6.peg.52) and 879089.6.peg.2032 and 879089.6.peg.170 and 879089.6.peg.2033 and 879089.6.peg.1337 and 879089.6.peg.1326 and 879089.6.peg.1 and 879089.6.peg.2758 and 879089.6.peg.1840 and 879089.6.peg.2 and 879089.6.peg.1906 and 879089.6.peg.2015 and 879089.6.peg.1839 and 879089.6.peg.1338

3. Protein biosynthesis
   => Protein biosynthesis  (cytosol)
   Genes: 879089.6.peg.236 and 879089.6.peg.2659 and 879089.6.peg.2658 and 879089.6.peg.2663 and 879089.6.peg.2673 and 879089.6.peg.53 and 879089.6.peg.247 and 879089.6.peg.2661 and 879089.6.peg.2671 and 879089.6.peg.2672 and 879089.6.peg.2586 and 879089.6.peg.1977 and 879089.6.peg.1640 and 879089.6.peg.2295 and 879089.6.peg.1206 and 879089.6.peg.1623 and 879089.6.peg.2697 and 879089.6.peg.2667 and 879089.6.peg.1743 and 879089.6.peg.1738 and 879089.6.peg.1550 and 879089.6.peg.2650 and 879089.6.peg.1205 and 879089.6.peg.1836 and 879089.6.peg.1678 and 879089.6.peg.224 and 879089.6.peg.2656 and 879089.6.peg.1905 and 879089.6.peg.1600 and 879089.6.peg.2640 and 879089.6.peg.2670 and 879089.6.peg.2908 and 879089.6.peg.2639 and 879089.6.peg.257 and 879089.6.peg.1898 and 879089.6.peg.1865 and 879089.6.peg.1864 and (879089.6.peg.491 or 879089.6.peg.2140) and 879089.6.peg.2800 and 879089.6.peg.2651 and 879089.6.peg.2674 and 879089.6.peg.1539 and 879089.6.peg.51 and 879089.6.peg.2666 and 879089.6.peg.2665 and 879089.6.peg.2094 and 879089.6.peg.2698 and 879089.6.peg.181 and 879089.6.peg.2669 and 879089.6.peg.2664 and 879089.6.peg.2660 and 879089.6.peg.1835 and 879089.6.peg.2657 and 879089.6.peg.1601 and 879089.6.peg.1585 and 879089.6.peg.245 and 879089.6.peg.1633 and 879089.6.peg.1837 and 879089.6.peg.256 and (879089.6.peg.2662 or 879089.6.peg.1963) and 879089.6.peg.1380 and 879089.6.peg.2675 and 879089.6.peg.2668 and 879089.6.peg.1561 and 879089.6.peg.1538 and 879089.6.peg.1677 and 879089.6.peg.60 and 879089.6.peg.258 and 879089.6.peg.2599 and 879089.6.peg.2676 and 879089.6.peg.1869 and 879089.6.peg.2652 and 879089.6.peg.1385 and 879089.6.peg.1879 and 879089.6.peg.2648 and 879089.6.peg.1621

4. RNA transcription
   => RNA transcription  (cytosol)
   Genes: 879089.6.peg.1986 and 879089.6.peg.1534 and 879089.6.peg.2907 and 879089.6.peg.301 and 879089.6.peg.2649 and 879089.6.peg.1874 and 879089.6.peg.300 and 879089.6.peg.268 and 879089.6.peg.1887 and 879089.6.peg.267 and 879089.6.peg.1372

Boundary reactions, cytosol, leaves the system: 5-Methylthio-D-ribose; Hydroquinone; Biotin; cardiolipin (tetraoctadecanoyl, n-C18:0); cardiolipin (14-methyl-hexadecanoyl, anteiso-C17); cardiolipin (15-methyl-hexadecanoyl, iso-C17); 5-Deoxyadenosine.

Boundary reactions, cytosol, both ways: 4,5-dihydroxy-2,3-pentanedione; Produced biomass; Peptidoglycan polymer (n-1 subunits).

Boundary reactions, extracellular space, both ways: 1,2-Diacyl-sn-glycerol (dioctadecanoyl, n-C18:0); (S)-propane-1,2-diol; 4-Aminobutanoate; chenodeoxycholate; acetate; acetaldehyde; N-acetyl-D-glucosamine; (R)-Acetoin; Adenosylcobalamin; D-alanine; L-alanine; L-alanyl-L-aspartate; L-alanyl-L-glutamine; L-alanyl-L-glutamate; L-alanylglycine; L-alanyl-L-histidine; L-alanyl-L-leucine; L-alanyl-L-threonine; Allantoin; L-arabinose; Arbutin; L-argininium(1+); Arsenobetaine; L-asparagine; arsenite; arsenate; L-aspartate(1-); Biotin; butyrate; calcium(2+); Cob(I)alamin; Cob(II)alamin; Cadmium; cellobiose; L-cysteinylglycine; Choline; Cholate; Choline sulfate; Chloride; carbon dioxide; Co2+; L-Carnitine; cytosine; crotonobetaine; Cu2+; L-cysteine; laurate; Dextrin; glycochenodeoxycholate; etha; ethanol; Fe2+; Fe3+; Formate; D-Fructose; galactitol; D-Glucosamine; gamma-butyrobetaine; glycolaldehyde; glycocholate; D-glucose; L-glutamine; L-glutamate(1-); Glycine; Glycyl-L-asparagine; Glycyl-L-aspartate; glycine betaine; Glycerol; Gly-Cys; Glycyl-L-glutamine; Glycyl-L-glutamate; Glycylleucine; Glycyl-L-methionine; Glycylphenylalanine; Glycylproline; Glycyl-L-tyrosine; proton; Water; Hexadecanoate (n-C16:0); Hg2+; L-histidine; Hypoxanthine; L-isoleucine; indole-3-acetate; Isobutyrate, 2-Methylpropanoate; Isocaproate; Isovalerate, 3-Methylbutanoate; potassium; (S)-lactate; Lactose; L-leucine; L-lysinium(1+); Maltose; Maltohexaose; maltotriose; D-Mannose; D-Methionine; L-methionine; L-methionyl-L-alanine; L-methionine-R-sulfoxide; L-Methionine Sulfoxide; magnesium; Mn2+; D-Mannitol; Sodium; Nicotinate; Ammonium; Nitrite; O2; octadecanoate (n-C18:0); Lead; L-phenylalanine; Protoheme; hydrogenphosphate; Diphosphate; L-proline; Putrescine; Ubiquinone-8; Riboflavin; L-Rhamnose; Salicin; D-glucitol; D-serine; L-serine; sulfate; Spermidine; Succinate; Sucrose; Taurine; taurocholate; taurochenodeoxycholate; Thiamin; L-threonine; Trehalose; tetradecanoate (n-C14:0); L-tyrosine; uracil; Urea; L-valine; Xanthine; Zinc.

Subsystem: Exchange/demand reaction